MetaCyc:Calvin-Benson-Bassham cycle in an organism or community that the file does not name
Subsystem of Model Exported from COBRA Toolbox (emilpaulitz/PCM), a genome-scale metabolic model of an organism or community that the file does not name. It holds 11 reactions and 23 genes.

1. D-Fructose-1,6-bisphosphate 1-phosphohydrolase (R00762), EC 3.1.3.11
   H2O, water + Fructose 1,6-bisphosphate => Orthophosphate + 2 H+, proton + D-Fructose 6-phosphate  (chloroplast)
   Genes: ATTaz_0_3G49580

2. D-glyceraldehyde-3-phosphate:NADP+ oxidoreductase (phosphorylating) (R01063), EC 1.2.1.13, 1.2.1.59
   Nicotinamide adenine dinucleotide phosphate - reduced + H+, proton + 3-Phospho-D-glyceroyl phosphate => Nicotinamide adenine dinucleotide phosphate + Orthophosphate + Glyceraldehyde 3-phosphate  (chloroplast)
   Genes: ATTaz_0_3G35680 or (ATTaz_0_1G21580 and ATTaz_0_1G41430) or (ATTaz_0_1G21580 and ATTaz_0_3G35680) or (ATTaz_0_1G41430 and ATTaz_0_3G35680)

3. D-glyceraldehyde-3-phosphate aldose-ketose-isomerase (R01015), EC 5.3.1.1
   Glyceraldehyde 3-phosphate <=> glycerone phosphate  (chloroplast)
   Genes: ATTaz_0_2G21080

4. D-fructose-1,6-bisphosphate D-glyceraldehyde-3-phosphate-lyase (glycerone-phosphate-forming) (R01068), EC 4.1.2.13
   Fructose 1,6-bisphosphate <=> 4 H+, proton + glycerone phosphate + Glyceraldehyde 3-phosphate  (chloroplast)
   Genes: ATTaz_0_2G10170 or ATTaz_0_2G21240 or ATTaz_0_4G45970

5. D-Fructose 6-phosphate:D-glyceraldehyde-3-phosphate glycolaldehyde transferase (R01067), EC 2.2.1.1
   D-Fructose 6-phosphate + Glyceraldehyde 3-phosphate <=> 2 H+, proton + Xylulose 5-phosphate + Erythrose 4-phosphate  (chloroplast)
   Genes: ATTaz_0_2G44220 or ATTaz_0_3G55900

6. D-Ribulose-5-phosphate 3-epimerase (R01529), EC 5.1.3.1
   Ribulose 5-phosphate <=> Xylulose 5-phosphate  (chloroplast)
   Genes: ATTaz_0_5G59840

7. sedoheptulose 1,7-bisphosphate D-glyceraldehyde-3-phosphate-lyase (R01829), EC 4.1.2.13
   Sedoheptulose 1,7-bisphosphate <=> glycerone phosphate + Erythrose 4-phosphate  (chloroplast)
   Genes: ATTaz_0_2G10170 or ATTaz_0_2G21240 or ATTaz_0_4G45970

8. Sedoheptulose 1,7-bisphosphate 1-phosphohydrolase (R01845), EC 3.1.3.11, 3.1.3.37
   H2O, water + Sedoheptulose 1,7-bisphosphate => Orthophosphate + Sedoheptulose 7-phosphate  (chloroplast)
   Genes: ATTaz_0_3G51280

9. Ru5P kinase (Ru5PK_h), EC 2.7.1.19
   Adenosine 5-triphosphate + Ribulose 5-phosphate => Adenosine 5-diphosphate + H+, proton + Ribulose 1,5-bisphosphate  (chloroplast)
   Genes: ATTaz_0_1G38170

10. ATP:3-phospho-D-glycerate 1-phosphotransferase (R01512), EC 2.7.2.3
   Adenosine 5-triphosphate + 3-Phosphoglycerate <=> Adenosine 5-diphosphate + 3-Phospho-D-glyceroyl phosphate  (chloroplast)
   Genes: ATTaz_0_1G50050 or ATTaz_0_3G21760

11. RuBisCO (RBC_h), EC 4.1.1.39
   H2O, water + CO2, carbon dioxide + Ribulose 1,5-bisphosphate => 2 H+, proton + 2 3-Phosphoglycerate + rubisco carboxylation/oxygenation constraint  (chloroplast)
   Genes: (ATTaz_0_CG10450 and ATTaz_0_1G58910) or (ATTaz_0_CG10660 and ATTaz_0_1G58910) or (ATTaz_0_CG10760 and ATTaz_0_1G58910) or (ATTaz_0_CG10810 and ATTaz_0_1G58910) or (ATTaz_0_CG10450 and ATTaz_0_5G37880) or (ATTaz_0_CG10450 and ATTaz_0_5G37890) or (ATTaz_0_CG10450 and ATTaz_0_5G37900) or (ATTaz_0_CG10660 and ATTaz_0_5G37880) or (ATTaz_0_CG10660 and ATTaz_0_5G37890) or (ATTaz_0_CG10660 and ATTaz_0_5G37900) or (ATTaz_0_CG10760 and ATTaz_0_5G37880) or (ATTaz_0_CG10760 and ATTaz_0_5G37890) or (ATTaz_0_CG10760 and ATTaz_0_5G37900) or (ATTaz_0_CG10810 and ATTaz_0_5G37880) or (ATTaz_0_CG10810 and ATTaz_0_5G37890) or (ATTaz_0_CG10810 and ATTaz_0_5G37900)